One subsystem of Generated by homology with MetaCyc database (JunGeng/Microbiota-D3), a genome-scale metabolic model of Thomasclavelia ramosa DSM 1402: 4 reactions and 4 genes.

- beta-D-galactopyranose <-> alpha-D-galactopyranose in the system. mutarotase;galactose-1-epimerase;Aldose 1-epimerase;aldose-1-epimerase (EC 5.1.3.3), encoded by I6I62_RS08265.
- alpha-D-galactopyranose + ATP <-> ADP + alpha-D-galactose 1-phosphate + H+ in the system. galactokinase (EC 2.7.1.6), encoded by WP_003534468.1.
- UDP-alpha-D-glucose <-> UDP-alpha-D-galactose in the system. UDP-glucose 4-epimerase;UDP-galactose 4-epimerase;UDP-D-glucose/UDP-D-galactose 4-epimerase;UDP-glucose-4-epimerase (EC 5.1.3.2), encoded by galE or galE.
- alpha-D-glucopyranose 1-phosphate <-> D-glucose-6-phosphate in the system. phosphoglucomutase;alpha-phosphoglucomutase (EC 5.4.2.2), encoded by I6I62_RS01520.

Subsystem: D-galactose degradation V (Leloir pathway)